AGORA 1.03 Streptococcus intermedius JTH08: CoA synthesis
Organism: Streptococcus intermedius JTH08
11 reactions and 11 genes.

reaction | equation | compartment | EC | gene rule | PMID
acyl-carrier protein synthase | apoprotein + CoA → acyl carrier protein + H+ + adenosine 3,5-bismonophosphate(4-) | cytosol | 2.7.8.7 | g.27005.CDS.1469 or g.27005.CDS.825 | -
Pantothenate Kinase | ATP + (R)-Pantothenate → D-4-Phosphopantothenate + ADP + H+ | cytosol | 2.7.1.33 | 591365.3.peg.880 | -
Phosphopantothenate-Cysteine Ligase | D-4-Phosphopantothenate + ATP + L-cysteine → N-((R)-4-Phosphopantothenoyl)-L-cysteine + AMP + H+ + Diphosphate | cytosol | 6.3.2, 6.3.2.5 | 591365.3.peg.1135 | -
Phosphopantothenoylcysteine Decarboxylase | N-((R)-4-Phosphopantothenoyl)-L-cysteine + H+ → CO2 + Pantetheine 4-phosphate | cytosol | 4.1.1.36 | 591365.3.peg.1136 | -
Phosphopantetheine Adenylyltransferase (Ec 2.7.7.3) | ATP + H+ + Pantetheine 4-phosphate → Dephospho-CoA + Diphosphate | cytosol | - | 591365.3.peg.432 | -
Dephospho Coenzyme A Kinase | ATP + Dephospho-CoA → ADP + CoA + H+ | cytosol | 2.7.1.24 | 591365.3.peg.1014 | -
ATP:Pantothenate 4-Phosphotransferase | ATP + pantetheine ⇌ ADP + H+ + Pantetheine 4-phosphate | cytosol | - | g.27005.CDS.169 | -
(R)-4-Phosphopantothenate:L-Cysteine Ligase Ec:6.3.2.5 | D-4-Phosphopantothenate + CTP + L-cysteine → N-((R)-4-Phosphopantothenoyl)-L-cysteine + CMP + H+ + Diphosphate | cytosol | - | g.27005.CDS.1741 | -
2 dehydropantoate formaldehyde lyase 3 methyl 2 oxobutanoate forming | 2-Dehydropantoate ⇌ 3-methyl-2-oxobutanoate + formaldehyde | cytosol | - | g.27005.CDS.199 | -
3-methyl-2-oxobutanoate hydroxymethyltransferase | 3-methyl-2-oxobutanoate + H2O + 5,10-Methylenetetrahydrofolate → 2-Dehydropantoate + 5,6,7,8-Tetrahydrofolate | cytosol | 2.1.2.11 | g.27005.CDS.199 | -
2 dehydropantoate 2 reductase | 2-Dehydropantoate + H+ + NADPH ⇌ NADP+ + (R)-Pantoate | cytosol | - | 591365.3.peg.990 | -

Genes: g.27005.CDS.199, g.27005.CDS.1469, g.27005.CDS.825, 591365.3.peg.1014, 591365.3.peg.990, 591365.3.peg.880, 591365.3.peg.1136, 591365.3.peg.1135, 591365.3.peg.432, g.27005.CDS.169, g.27005.CDS.1741